model_synecho (BioSystemsUM/biomeneco): Lysine biosynthesis
Organism: an organism or community that the file does not name
12 reactions and 11 genes.

1. L-Homoserine + NADP+ <=> L-Aspartate 4-semialdehyde + NADPH + H+ (R01775__cytop), EC 1.1.1.3
   L-Homoserine + NADP+ <=> NADPH + L-Aspartate 4-semialdehyde + H+  (cytoplasmic)
   Genes: WP_010873552.1

2. L-Aspartate 4-semialdehyde + Orthophosphate + NADP+ <=> 4-Phospho-L-aspartate + NADPH + H+ (R02291__cytop), EC 1.2.1.11
   NADP+ + L-Aspartate 4-semialdehyde + Orthophosphate <=> NADPH + H+ + 4-Phospho-L-aspartate  (cytoplasmic)
   Genes: WP_010874092.1

3. ATP + L-Aspartate <=> ADP + 4-Phospho-L-aspartate (R00480__cytop), EC 2.7.2.4
   L-Aspartate + ATP <=> ADP + 4-Phospho-L-aspartate  (cytoplasmic)
   Genes: WP_010874158.1

4. L-Homoserine + NAD+ <=> L-Aspartate 4-semialdehyde + NADH + H+ (R01773__cytop), EC 1.1.1.3
   L-Homoserine + NAD+ <=> L-Aspartate 4-semialdehyde + NADH + H+  (cytoplasmic)
   Genes: WP_010873552.1

5. L-Aspartate 4-semialdehyde + Pyruvate => (2S,4S)-4-Hydroxy-2,3,4,5-tetrahydrodipicolinate + H2O (R10147__cytop), EC 4.3.3.7
   L-Aspartate 4-semialdehyde + Pyruvate => (2S,4S)-4-Hydroxy-2,3,4,5-tetrahydrodipicolinate + H2O + H+  (cytoplasmic)
   Genes: WP_010874093.1

6. 2,3,4,5-Tetrahydrodipicolinate + NADP+ + H2O <=> (2S,4S)-4-Hydroxy-2,3,4,5-tetrahydrodipicolinate + NADPH + H+ (R04199__cytop), EC 1.17.1.8
   NADP+ + 2,3,4,5-Tetrahydrodipicolinate + H2O <=> (2S,4S)-4-Hydroxy-2,3,4,5-tetrahydrodipicolinate + NADPH + H+  (cytoplasmic)
   Genes: WP_010871272.1

7. 2,3,4,5-Tetrahydrodipicolinate + NAD+ + H2O <=> (2S,4S)-4-Hydroxy-2,3,4,5-tetrahydrodipicolinate + NADH + H+ (R04198__cytop), EC 1.17.1.8
   2,3,4,5-Tetrahydrodipicolinate + NAD+ + H2O <=> (2S,4S)-4-Hydroxy-2,3,4,5-tetrahydrodipicolinate + NADH + H+  (cytoplasmic)
   Genes: WP_010871272.1

8. LL-2,6-Diaminoheptanedioate <=> meso-2,6-Diaminoheptanedioate (R02735__cytop), EC 5.1.1.7
   LL-2,6-Diaminoheptanedioate <=> meso-2,6-Diaminoheptanedioate  (cytoplasmic)
   Genes: WP_010874266.1

9. ATP + UDP-N-acetylmuramoyl-L-alanyl-D-glutamate + meso-2,6-Diaminoheptanedioate => ADP + Orthophosphate + UDP-N-acetylmuramoyl-L-alanyl-gamma-D-glutamyl-meso-2,6-diaminopimelate (R02788__cytop), EC 6.3.2.13
   UDP-N-acetylmuramoyl-L-alanyl-D-glutamate + ATP + meso-2,6-Diaminoheptanedioate => ADP + UDP-N-acetylmuramoyl-L-alanyl-gamma-D-glutamyl-meso-2,6-diaminopimelate + Orthophosphate + H+  (cytoplasmic)
   Genes: WP_010874039.1

10. ATP + UDP-N-acetylmuramoyl-L-alanyl-gamma-D-glutamyl-meso-2,6-diaminopimelate + D-Alanyl-D-alanine => ADP + Orthophosphate + UDP-N-acetylmuramoyl-L-alanyl-D-glutamyl-6-carboxy-L-lysyl-D-alanyl-D-alanine (R04617__cytop), EC 6.3.2.10
   UDP-N-acetylmuramoyl-L-alanyl-gamma-D-glutamyl-meso-2,6-diaminopimelate + ATP + D-Alanyl-D-alanine => ADP + UDP-N-acetylmuramoyl-L-alanyl-D-glutamyl-6-carboxy-L-lysyl-D-alanyl-D-alanine + Orthophosphate + H+  (cytoplasmic)
   Genes: WP_010872794.1

11. (2R,3R)-3-Methylglutamyl-5-semialdehyde-N6-lysine => L-Pyrrolysine + H2O (R10013__cytop)
   (2R,3R)-3-Methylglutamyl-5-semialdehyde-N6-lysine => H2O + L-Pyrrolysine  (cytoplasmic)

12. LL-2,6-Diaminoheptanedioate + 2-Oxoglutarate => 2,3,4,5-Tetrahydrodipicolinate + L-Glutamate + H2O (R07613__cytop), EC 2.6.1.83
   LL-2,6-Diaminoheptanedioate + 2-Oxoglutarate => 2,3,4,5-Tetrahydrodipicolinate + L-Glutamate + H2O + H+  (cytoplasmic)
   Genes: WP_010873432.1 or WP_010871505.1 or WP_010873811.1

Genes: WP_010872794.1, WP_010874092.1, WP_010871272.1, WP_010874039.1, WP_010873552.1, WP_010874266.1, WP_010874093.1, WP_010874158.1, WP_010873432.1, WP_010871505.1, WP_010873811.1